One subsystem of AGORA2 Salmonella enterica subsp enterica serovar Enteritidis str 33944, a genome-scale metabolic model of Salmonella enterica subsp enterica serovar Enteritidis str 33944, version 2.01: 4 reactions and 9 genes.

reaction | equation | compartment | EC | gene rule | PMID
geranyl-diphosphate diphosphate-lyase [(3R)-linalool-forming] | Geranyl diphosphate + Water <=> (3R)-Linalool + Diphosphate | cytosol | - | SEEE3944_RS32540 or WP_000424187.1 | -
geranial:NAD+ oxidoreductase | Water + Nicotinamide adenine dinucleotide + trans-Citral <=> Geranic acid + 2 proton + Nicotinamide adenine dinucleotide - reduced | cytosol | - | WP_001289141.1 or WP_000799940.1 or SEEE3944_RS45015 | -
3-hydroxy-5-methylhex-4-enoyl-CoA:NAD+ oxidoreductase | 3-Hydroxy-5-methylhex-4-enoyl-CoA + Nicotinamide adenine dinucleotide <=> 5-Methyl-3-oxo-4-hexenoyl-CoA + proton + Nicotinamide adenine dinucleotide - reduced | cytosol | - | SEEE3944_RS30080 or SEEE3944_RS38110 | -
3-hydroxy-3-(4-methylpent-3-en-1-yl)glutaryl-CoA acetate-lyase | 3-Hydroxy-3-(4-methylpent-3-en-1-yl)glutaryl-CoA <=> 7-Methyl-3-oxo-6-octenoyl-CoA + Acetate | cytosol | - | SEEE3944_RS29565 or WP_001029665.1 | -

Genes: SEEE3944_RS32540, WP_000424187.1, WP_001289141.1, WP_000799940.1, SEEE3944_RS45015, SEEE3944_RS30080, SEEE3944_RS38110, SEEE3944_RS29565, WP_001029665.1

Subsystem: Geraniol degradation